EMBL GEMs Lactobacillus algidus DSM 15638: Methionine Metabolism
Organism: Lactobacillus algidus DSM 15638
9 reactions and 4 genes.
The model file names no subsystems; reactions are grouped by the subsystem or pathway that their identifiers have in BiGG, VMH, KEGG or MetaCyc, so a group may be only a fragment of its pathway.

- L-Cystathionine + H2O → L-Homocysteine + Ammonium + Pyruvate in the cytosol. Cystathionine b-lyase (EC 4.4.1.8), encoded by AC19D9_RS03395.
- 5-Methyltetrahydrofolate + L-Homocysteine → L-Methionine + 5,6,7,8-Tetrahydrofolate in the cytosol. METS (EC 2.1.1.13), no gene assigned.
- ATP + H2O + L-Methionine → S-Adenosyl-L-methionine + Phosphate + Diphosphate in the cytosol. Methionine adenosyltransferase (EC 2.5.1.6), encoded by metK.
- S-Adenosyl-L-methionine + Cytosine ⇌ S-Adenosyl-L-homocysteine + H+ + 5-Methylcytosine in the cytosol. Cytosine 5 methyltransferase (EC 2.1.1.37), no gene assigned.
- S-Adenosyl-L-homocysteine + H2O → Adenine + S-Ribosyl-L-homocysteine in the cytosol. S-adenosylhomocysteine nucleosidase (EC 3.2.2.9), encoded by AC19D9_RS06770.
- Hydrogen peroxide + L-Methionine → H2O + L-Methionine Sulfoxide in the cytosol. Methionine oxidation (spontaneous), spontaneous (no gene).
- L-Methionine Sulfoxide + Reduced thioredoxin → H2O + L-Methionine + Oxidized thioredoxin in the cytosol. L-methionine-S-oxide reductase (EC 1.8.4.14), encoded by msrB.
- Hydrogen peroxide + L-Methionine → H2O + L-methionine-R-sulfoxide in the cytosol. Methionine oxidation 2 (spontaneous), spontaneous (no gene).
- L-methionine-R-sulfoxide + Reduced thioredoxin → H2O + L-Methionine + Oxidized thioredoxin in the cytosol. L-methionine-R-sulfoxide reductase (EC 1.8.4.14), encoded by msrB.

Genes: AC19D9_RS06770, AC19D9_RS03395, metK, msrB